Cardiolipin Biosynthesis CL(14:0/16:1(9Z)/18:0/18:2(9Z,12Z)) (SMP0096629, PW097652)

Organism: Drosophila melanogaster
Category: Metabolic

Summary
Cardiolipin (CL) is an important component of the inner mitochondrial membrane where it constitutes about 20% of the total lipid composition. It is essential for the optimal function of numerous enzymes that are involved in mitochondrial energy metabolism (Wikipedia). Cardiolipin biosynthesis occurs mainly in the mitochondria, but there also exists an alternative synthesis route for CDP-diacylglycerol that takes place in the endoplasmic reticulum. This second route may supplement this pathway. All membrane-localized enzymes are coloured dark green in the image. First, dihydroxyacetone phosphate (or glycerone phosphate) from glycolysis is used by the cytosolic enzyme glycerol-3-phosphate dehydrogenase [NAD(+)] to synthesize sn-glycerol 3-phosphate. Second, the mitochondrial outer membrane enzyme glycerol-3-phosphate acyltransferase esterifies an acyl-group to the sn-1 position of sn-glycerol 3-phosphate to form 1-acyl-sn-glycerol 3-phosphate (lysophosphatidic acid or LPA). Third, the enzyme 1-acyl-sn-glycerol-3-phosphate acyltransferase converts LPA into phosphatidic acid (PA or 1,2-diacyl-sn-glycerol 3-phosphate) by esterifying an acyl-group to the sn-2 position of the glycerol backbone. PA is then transferred to the inner mitochondrial membrane to continue cardiolipin synthesis. Fourth, magnesium-dependent phosphatidate cytidylyltransferase catalyzes the conversion of PA into CDP-diacylglycerol. Fifth, CDP-diacylglycerol--glycerol-3-phosphate 3-phosphatidyltransferase synthesizes phosphatidylglycerophosphate (PGP). Sixth, phosphatidylglycerophosphatase and protein-tyrosine phosphatase dephosphorylates PGP to form phosphatidylglycerol (PG). Last, cardiolipin synthase catalyzes the synthesis of cardiolipin by transferring a phosphatidyl group from a second CDP-diacylglycerol to PG. It requires a divalent metal cation cofactor.

Proteins
Phosphatidate cytidylyltransferase (CdsA-RA, B6IDT4); BcDNA.GH07066 (mino, Q9Y137); 1-acyl-sn-glycerol-3-phosphate acyltransferase (Agpat1, Q9VYJ4); Glycerol-3-phosphate dehydrogenase [NAD(+)], cytoplasmic (Gpdh, Q9VML0); CDP-diacylglycerol--glycerol-3-phosphate 3-phosphatidyltransferase (PL D, Q9VE36); Phosphatidylglycerophosphatase and protein-tyrosine phosphatase 1 (PTPMT1, Q9VCI6); Probable cardiolipin synthase (CMP-forming) (CLS, Q9VBN4)

Metabolites
CDP-DG(14:0/16:1(9Z)); CDP-DG(18:0/18:2(9Z,12Z)); CL(14:0/16:1(9Z)/18:0/18:2(9Z,12Z)); Coenzyme A; Cytidine monophosphate; Cytidine triphosphate; Dihydroxyacetone phosphate; Glycerol 3-phosphate; Hydrogen Ion; LPA(14:0/0:0); NAD; NADH; PA(14:0/16:1(9Z)); PG(14:0/16:1(9Z)); PGP(14:0/16:1(9Z)); Palmitoleyl-CoA; Phosphate; Pyrophosphate; Tetradecanoyl-CoA; Water

Steps
1. NADH + Dihydroxyacetone phosphate + Hydrogen Ion => NAD + Glycerol 3-phosphate; catalysed by Glycerol-3-phosphate dehydrogenase [NAD(+)], cytoplasmic (Gpdh)
2. Tetradecanoyl-CoA + Glycerol 3-phosphate => Coenzyme A + LPA(14:0/0:0); catalysed by BcDNA.GH07066 (mino)
3. LPA(14:0/0:0) + Palmitoleyl-CoA => Coenzyme A + PA(14:0/16:1(9Z)); catalysed by 1-acyl-sn-glycerol-3-phosphate acyltransferase (Agpat1)
4. Transport: PA(14:0/16:1(9Z)) [Mitochondrial Outer Membrane] => PA(14:0/16:1(9Z)) [Mitochondrial Inner Membrane]
5. Cytidine triphosphate + PA(14:0/16:1(9Z)) => CDP-DG(14:0/16:1(9Z)) + Pyrophosphate; catalysed by Phosphatidate cytidylyltransferase (CdsA-RA); EC 2.7.7.41
6. CDP-DG(14:0/16:1(9Z)) + Glycerol 3-phosphate => Cytidine monophosphate + PGP(14:0/16:1(9Z)); catalysed by CDP-diacylglycerol--glycerol-3-phosphate 3-phosphatidyltransferase (PL D); EC 2.7.8.5
7. Water + PGP(14:0/16:1(9Z)) => PG(14:0/16:1(9Z)) + Phosphate; catalysed by Phosphatidylglycerophosphatase and protein-tyrosine phosphatase 1 (PTPMT1)
8. PG(14:0/16:1(9Z)) + CDP-DG(18:0/18:2(9Z,12Z)) => CL(14:0/16:1(9Z)/18:0/18:2(9Z,12Z)) + Cytidine monophosphate; catalysed by Probable cardiolipin synthase (CMP-forming) (CLS)

Linked pathways
Glycolysis via Dihydroxyacetone phosphate